Path2Models BMID000000140275: Lysine degradation
Organism: Thiobacillus denitrificans (strain ATCC 25259)
4 reactions and 3 genes.
The model assigns no subsystems; reactions are grouped by the KEGG pathway of their KEGG reaction, so a group may be only a fragment of its pathway. Arrows are two-way because the pipeline did not curate directions.

reaction | equation | compartment | EC | gene rule | PMID
D-Lysine:2-oxocarboxylate aminotransferase | a 2-oxocarboxylate + D-lysinium(1+) <=> a D-amino acid + 6-amino-2-oxohexanoic acid zwitterion | intracellular | 2.6.1.21 | Tbd_0267 | -
2-Oxoadipate:lipoamde 2-oxidoreductase(decarboxylating and acceptor-succinylating) | 2 H(+) + 2-oxoadipate(2-) + Enzyme N6-(lipoyl)lysine <=> CO(2) + [Dihydrolipoyllysine-residue succinyltransferase] S-glutaryldihydrolipoyllysine | intracellular | 1.2.4.2 | Tbd_1188 | -
Glutaryl-CoA:dihydrolipoamide S-succinyltransferase | dihydrolipoylprotein + glutaryl-CoA(5-) <=> CoA + [Dihydrolipoyllysine-residue succinyltransferase] S-glutaryldihydrolipoyllysine | intracellular | 2.3.1.61 | Tbd_1189 | -
(S)-3-Hydroxybutanoyl-CoA hydro-lyase | H2O + crotonoyl-CoA(4-) <=> (S)-3-hydroxybutanoyl-CoA(4-) | intracellular | 4.2.1.-, 4.2.1.116, 4.2.1.17, 4.2.1.55 | - | -